Alcanivorax-pacificus (paromita98/RECONSTRUCTION-OF-GENOME-SCALE-METABOLIC-MODEL): ubiquinol-7 biosynthesis (prokaryotic)
Organism: Isoalcanivorax pacificus
12 reactions and 3 genes.

- S-Adenosyl-L-methionine + 2-Hexaprenyl-6-methoxy-1,4-benzoquinone → H+ + S-Adenosyl-homocysteine + 2-Hexaprenyl-3-methyl-6-methoxy-1,4-benzoquinone in the cytosol. rxn03391 (EC 2.1.1.201), encoded by NZ_CP004387_1_336376_335642.
- S-Adenosyl-L-methionine + 2-Octaprenyl-6-hydroxyphenol ⇌ H+ + S-Adenosyl-homocysteine + 2-Octaprenyl-6-methoxyphenol in the cytosol. S-adenosyl-L-methionine:3-(all-trans-octaprenyl)benzene-1,2-diol 2-O-methyltransferase (EC 2.1.1.222), encoded by NZ_CP004387_1_2389782_2390456.
- S-Adenosyl-L-methionine + 3-Demethylubiquinone-9 ⇌ S-Adenosyl-homocysteine + Ubiquinone-9 in the cytosol. S-adenosyl-L-methionine:2-nonaprenyl-3-methyl-5-hydroxy-6-methoxy-1,4-benzoquinone 3-O-methyltransferase (EC 2.1.1.64), encoded by NZ_CP004387_1_2389782_2390456.
- S-Adenosyl-L-methionine + 2-Octaprenyl-3-methyl-5-hydroxy-6-methoxy-1,4-benzoquinol ⇌ H+ + S-Adenosyl-homocysteine + Ubiquinol-8 in the cytosol. 5-demethylubiquinone-8 methyltransferase (EC 2.1.1.64), encoded by NZ_CP004387_1_2389782_2390456.
- S-Adenosyl-L-methionine + 2-Octaprenyl-3-methyl-5-hydroxy-6-methoxy-1,4-benzoquinone ⇌ H+ + S-Adenosyl-homocysteine + Ubiquinone-8 in the cytosol. 3-demethylubiquinone-9 3-o-methyltransferase (EC 2.1.1.64), encoded by NZ_CP004387_1_2389782_2390456.
- S-Adenosyl-L-methionine + 3-Polyprenylcatechol ⇌ H+ + S-Adenosyl-homocysteine + 2-Polyprenyl-6-methoxyphenol in the cytosol. S-adenosyl-L-methionine:3-polyprenylcatechol 1-O-methyltransferase (EC 2.1.1.222), encoded by NZ_CP004387_1_2389782_2390456.
- S-Adenosyl-L-methionine + 2-Polyprenyl-3-methyl-5-hydroxy-6-methoxy-1,4-benzoquinone ⇌ H+ + S-Adenosyl-homocysteine + Q in the cytosol. R08781 (EC 2.1.1.64), encoded by NZ_CP004387_1_2389782_2390456.
- S-Adenosyl-L-methionine + 2-Octaprenyl-6-methoxy-1,4-benzoquinone → H+ + S-Adenosyl-homocysteine + 2-Octaprenyl-3-methyl-6-methoxy-1,4-benzoquinone in the cytosol. rxn03397_c0 (EC 2.1.1.201), encoded by NZ_CP004387_1_336376_335642.
- 4-Hydroxybenzoate + all-trans-Hexaprenyl diphosphate → PPi + H+ + 3-Hexaprenyl-4-hydroxybenzoate in the cytosol. rxn03894 (EC 2.5.1.39), encoded by NZ_CP004387_1_3955383_3956204.
- 4-Hydroxybenzoate + Solanesyl diphosphate → PPi + H+ + Nonaprenyl-4-hydroxybenzoate in the cytosol. solanesyl-diphosphate:4-hydroxybenzoate nonaprenyltransferase (EC 2.5.1.39), encoded by NZ_CP004387_1_3955383_3956204.
- S-Adenosyl-L-methionine + 2-Octaprenyl-6-methoxy-1,4-benzoquinol → H+ + S-Adenosyl-homocysteine + 2-Octaprenyl3-methyl-6-methoxy- 1,4-benzoquinol in the cytosol. 2-Octaprenyl-6-methoxy-benzoquinol methylase (EC 2.1.1.201), encoded by NZ_CP004387_1_336376_335642.
- S-Adenosyl-L-methionine + 2-Polyprenyl-6-methoxy-1,4-benzoquinone → H+ + S-Adenosyl-homocysteine + 2-Polyprenyl-3-methyl-6-methoxy-1,4-benzoquinone in the cytosol. R08774 (EC 2.1.1.201), encoded by NZ_CP004387_1_336376_335642.